AGORA2 Enterococcus faecium UAA1433: Pyrimidine synthesis
Organism: Enterococcus faecium UAA1433
22 reactions and 16 genes.

1. Carbamoyl-Phosphate Synthase (Glutamine-Hydrolysing) (CBPS), EC 6.3.5.5
   2 ATP + L-glutamine + H2O + Bicarbonate → 2 ADP + Carbamoyl phosphate + L-glutamate + 2 H+ + phosphate  (cytosol)
   Genes: 1158554.3.1943_1.peg or 1158554.3.1944_4.peg

2. aspartate carbamoyltransferase (ASPCT), EC 2.1.3.2
   L-aspartate + Carbamoyl phosphate → N-Carbamoyl-L-aspartate + H+ + phosphate  (cytosol)
   Genes: 1158554.3.1946_5.peg

3. Dihydroorotase (DHORTS), EC 3.5.2.3
   (S)-dihydroorotate + H2O ⇌ N-Carbamoyl-L-aspartate + H+  (cytosol)
   Genes: 1158554.3.1945_6.peg

4. CTP Synthase (Glutamine) (CTPS2), EC 6.3.4.2
   ATP + L-glutamine + H2O + UTP → ADP + CTP + L-glutamate + 2 H+ + phosphate  (cytosol)
   Genes: 1158554.3.1235_19.peg

5. Fumarate dependent DHORD (DHORDfum), EC 1.3.98.1
   (S)-dihydroorotate + Fumarate → Orotate + Succinate  (cytosol)
   Genes: 1158554.3.1869_9.peg

6. Orotidine-5-phosphate pyrophosphate phosphoribosyltransferase (OROTPT), EC 2.4.2.10
   Orotate + 5-Phospho-alpha-D-ribose 1-diphosphate → Orotidine 5-phosphate + Diphosphate  (cytosol)
   Genes: 1158554.3.1939_13.peg

7. Orotidine-5-Phosphate Decarboxylase (OMPDC), EC 4.1.1.23
   H+ + Orotidine 5-phosphate → CO2 + UMP  (cytosol)
   Genes: 1158554.3.1940_14.peg

8. Uridine Kinase (ATP:Uridine) (URIK1), EC 2.7.1.213, 2.7.1.48
   ATP + Uridine → ADP + H+ + UMP  (cytosol)
   Genes: UA5_RS01055

9. cytidine kinase (dCTP:Cytidine) (URIK10), EC 2.7.1.48
   Cytidine + dCTP → CMP + dCDP + H+  (cytosol)
   Genes: UA5_RS01055

10. cytidine kinase (dUTP:Cytidine) (URIK11), EC 2.7.1.48
   Cytidine + dUTP → CMP + dUDP + H+  (cytosol)
   Genes: UA5_RS01055

11. cytidine kinase (dATP:Cytidine) (URIK12), EC 2.7.1.48
   Cytidine + dATP → CMP + dADP + H+  (cytosol)
   Genes: UA5_RS01055

12. cytidine kinase (dGTP:Cytidine) (URIK13), EC 2.7.1.48
   Cytidine + dGTP → CMP + dGDP + H+  (cytosol)
   Genes: UA5_RS01055

13. cytidine kinase (dTTP:Cytidine) (URIK14), EC 2.7.1.48
   Cytidine + dTTP → CMP + dTDP + H+  (cytosol)
   Genes: UA5_RS01055

14. uridine kinase (GTP:Uridine) (URIK2), EC 2.7.1.48
   GTP + Uridine → GDP + H+ + UMP  (cytosol)
   Genes: UA5_RS01055

15. uridine kinase (ITP:Uridine) (URIK3), EC 2.7.1.48
   ITP(3-) + Uridine → H+ + IDP(3-) + UMP  (cytosol)
   Genes: UA5_RS01055

16. uridine kinase (UTP:Uridine) (URIK4), EC 2.7.1.48
   Uridine + UTP → H+ + UDP + UMP  (cytosol)
   Genes: UA5_RS01055

17. uridine kinase (dCTP:Uridine) (URIK5), EC 2.7.1.48
   dCTP + Uridine → dCDP + H+ + UMP  (cytosol)
   Genes: UA5_RS01055

18. uridine kinase (dUTP:Uridine) (URIK6), EC 2.7.1.48
   dUTP + Uridine → dUDP + H+ + UMP  (cytosol)
   Genes: UA5_RS01055

19. uridine kinase (dATP:Uridine) (URIK7), EC 2.7.1.48
   dATP + Uridine → dADP + H+ + UMP  (cytosol)
   Genes: UA5_RS01055

20. uridine kinase (dGTP:Uridine) (URIK8), EC 2.7.1.48
   dGTP + Uridine → dGDP + H+ + UMP  (cytosol)
   Genes: UA5_RS01055

21. uridine kinase (dTTP:Uridine) (URIK9), EC 2.7.1.48
   dTTP + Uridine → dTDP + H+ + UMP  (cytosol)
   Genes: UA5_RS01055

22. yUMP synthetase (YUMPS), EC 4.2.1.70
   alpha-D-Ribose 5-phosphate + uracil ⇌ H2O + Pseudouridine 5-phosphate  (cytosol)
   Genes: (UA5_RS11975 and (UA5_RS01515 or UA5_RS00660)) or ((UA5_RS06250 or UA5_RS01045) and unknown gene and UA5_RS13495 and UA5_RS05540 and unknown genes